Path2Models BMID000000141349: Reactions with no subsystem (part 5 of 5)
Organism: Clostridium acetobutylicum DSM 1731
692 reactions and 427 genes.

561. MNXR14493_i, EC 3.2.1.107, 3.2.1.20, 3.2.1.22, 3.2.1.48, 3.2.1.84
   H2O + alpha-maltose <-> 2 alpha-D-glucose  (intracellular)
   Genes: MetaCyc_GIVN_2323_MONOMER or MetaCyc_GIVN_2997_MONOMER

562. MNXR62020_i, EC 3.2.1.20
   H2O + alpha-D-glucose <-> alpha-D-glucose + alpha-D-glucose  (intracellular)
   Genes: MetaCyc_GIVN_2323_MONOMER or MetaCyc_GIVN_2787_MONOMER or MetaCyc_GIVN_2997_MONOMER

563. MNXR59098_i, EC 3.2.1.135, 3.2.1.41, 3.2.1.54
   H2O + pullulans <-> alpha-maltotriose  (intracellular)
   Genes: MetaCyc_GIVN_2780_MONOMER

564. MNXR39737_i, EC 2.4.1.1
   alpha-maltotriose + alpha-D-glucose 1-phosphate(2-) <-> alpha-maltotetraose + phosphate  (intracellular)
   Genes: MetaCyc_GIVN_914_MONOMER or MetaCyc_GIVN_1152_MONOMER or MetaCyc_GIVN_1731_MONOMER

565. MNXR63884_i, EC 3.2.1.33
   H2O + limit dextrin <-> alpha-maltotetraose + a debranched limit dextrin  (intracellular)
   Genes: MetaCyc_GIVN_2780_MONOMER

566. MNXR37839_i, EC 2.4.1.1
   alpha-D-glucose 1-phosphate(2-) <-> a debranched limit dextrin + phosphate  (intracellular)
   Genes: MetaCyc_GIVN_914_MONOMER or MetaCyc_GIVN_1152_MONOMER or MetaCyc_GIVN_1731_MONOMER

567. MNXR23576_i, EC 3.2.1.3
   H2O + a debranched limit dextrin <-> beta-D-glucose  (intracellular)
   Genes: MetaCyc_GIVN_2911_MONOMER

568. MNXR63188_i, EC 2.4.1.99
   beta-D-glucose + 1(F)-beta-D-fructosylsucrose <-> sucrose  (intracellular)

569. MNXR63189_i, EC 2.4.1.100
   2 1(F)-beta-D-fructosylsucrose <-> sucrose + 1,1-kestotetraose  (intracellular)

570. MNXR61892_i, EC 3.2.1.108, 3.2.1.23
   H2O + alpha-lactose <-> beta-D-glucose + beta-D-galactose  (intracellular)
   Genes: MetaCyc_GIVN_892_MONOMER or MetaCyc_GIVN_2591_MONOMER

571. 3-Ketolactose galactohydrolase, EC 3.2.1.23
   H2O + 3'-ketolactose <-> beta-D-glucose + 3-keto-beta-D-galactose  (intracellular)
   Genes: MetaCyc_GIVN_2591_MONOMER

572. MNXR22116_i, EC 3.2.1.23
   H2O + XXLG xyloglucan oligosaccharide <-> beta-D-galactose + XXXG xyloglucan oligosaccharide  (intracellular)
   Genes: MetaCyc_GIVN_2591_MONOMER

573. MNXR22117_i, EC 3.2.1.23
   H2O + XLXG xyloglucan oligosaccharide <-> beta-D-galactose + XXXG xyloglucan oligosaccharide  (intracellular)
   Genes: MetaCyc_GIVN_2591_MONOMER

574. MNXR22118_i, EC 3.2.1.23
   2 H2O + XLLG xyloglucan oligosaccharide <-> 2 beta-D-galactose + XXXG xyloglucan oligosaccharide  (intracellular)
   Genes: MetaCyc_GIVN_2591_MONOMER

575. MNXR61701_i, EC 3.2.1.23
   H2O + a beta-D-galactoside <-> beta-D-galactose + a non galactosylated galactose acceptor  (intracellular)
   Genes: MetaCyc_GIVN_892_MONOMER or MetaCyc_GIVN_2591_MONOMER

576. MNXR19759_i, EC 3.2.1.26
   beta-D-fructofuranose + beta-D-glucose 6-phosphate(2-) <-> sucrose 6(F)-phosphate(2-) + H2O  (intracellular)
   Genes: MetaCyc_GIVN_1532_MONOMER

577. MNXR63976_i, EC 3.2.1.86
   H2O + methyl β-D-glucoside 6-phosphate <-> methanol + beta-D-glucose 6-phosphate(2-)  (intracellular)
   Genes: MetaCyc_GIVN_799_MONOMER or MetaCyc_GIVN_1478_MONOMER

578. MNXR37225_i, EC 3.1.1.11
   H2O + a pectin <-> methanol + a pectate  (intracellular)
   Genes: MetaCyc_GIVN_3493_MONOMER

579. MNXR20019_i, EC 4.2.2.2
   a pectate <-> a pectate + a pectate oligosaccharide with 4-(4-deoxy-α-D-galact-4-enuronosyl)-D-galacturonate end  (intracellular)
   Genes: MetaCyc_GIVN_3927_MONOMER or MetaCyc_GIVN_627_MONOMER or MetaCyc_GIVN_3507_MONOMER

580. MNXR22497_i, EC 3.1.1.11
   methanol + a homogalacturonan <-> methylesterified 1,4-α-D-galacturonosyl + H2O  (intracellular)
   Genes: MetaCyc_GIVN_3493_MONOMER

581. MNXR37560_i, EC 2.4.1.1
   a linear malto-oligosaccharide + phosphate <-> a linear malto-oligosaccharide + alpha-D-glucose 1-phosphate(2-)  (intracellular)
   Genes: MetaCyc_GIVN_914_MONOMER or MetaCyc_GIVN_1152_MONOMER or MetaCyc_GIVN_1731_MONOMER

582. MNXR37629_i, EC 2.4.1.1
   a long-linear glucan + phosphate <-> a long-linear glucan + alpha-D-glucose 1-phosphate(2-)  (intracellular)
   Genes: MetaCyc_GIVN_914_MONOMER or MetaCyc_GIVN_1152_MONOMER or MetaCyc_GIVN_1731_MONOMER

583. MNXR22479_i, EC 3.2.1.41
   a large-branched glucan + H2O <-> a long-linear glucan  (intracellular)
   Genes: MetaCyc_GIVN_2780_MONOMER

584. MNXR22480_i, EC 3.2.1.1
   H2O + a long-linear glucan <-> a short glucan  (intracellular)
   Genes: MetaCyc_GIVN_4038_MONOMER

585. MNXR21944_i
   (12Z,15Z)-9,10-epoxyoctadeca-12,15-dienoate + H2O <-> (12Z,15Z)-9,10-dihydroxyoctadeca-12,15-dienoate  (intracellular)
   Genes: MetaCyc_GIVN_775_MONOMER

586. MNXR21182_i
   4 H2O + 2 a peptidoglycan dimer (mycobacteria) <-> H(+) + a peptidoglycan with D,D cross-links (mycobacteria) + 4 D-alanine zwitterion + ω, mono-trans,octa-cis-decaprenyl diphosphate  (intracellular)
   Genes: MetaCyc_GIVN_2373_MONOMER

587. MNXR21372_i, EC 2.4.1.-
   H(+) + ω, mono-trans,octa-cis-decaprenyl diphosphate + a peptidoglycan dimer (mycobacteria) <-> 2 N-acetylglucosamine--N-acetylmuramyl-(pentapeptide) pyrophosphoryl-decaprenol  (intracellular)
   Genes: MetaCyc_GIVN_2373_MONOMER

588. MNXR62270_i, EC 2.4.1.227
   H(+) + N-acetylglucosamine--N-acetylmuramyl-(pentapeptide) pyrophosphoryl-decaprenol + UDP <-> N-acetylmuramoyl-pentapeptide-diphospho-decaprenol + UDP-N-acetyl-alpha-D-glucosamine(2-)  (intracellular)
   Genes: MetaCyc_GIVN_2302_MONOMER

589. MNXR62269_i, EC 2.7.8.-
   UDP-N-acetylmuramoyl-L-alanyl-D-glutamyl-6-carboxy-L-lysyl-D-alanyl-D-alanine + trans,octacis-decaprenyl phosphate <-> N-acetylmuramoyl-pentapeptide-diphospho-decaprenol + UMP(2-)  (intracellular)
   Genes: MetaCyc_GIVN_2198_MONOMER

590. MNXR37391_i, EC 2.7.8.13
   ditrans,octacis-undecaprenyl phosphate + UDP-N-acetylmuramoyl-L-alanyl-γ-D-glutamyl-L-lysyl-D-alanine <-> N-acetylmuramoyl-L-alanyl-γ-D-glutamyl-L-lysyl- D-alanyl-diphosphoundecaprenol + UMP(2-)  (intracellular)
   Genes: MetaCyc_GIVN_2198_MONOMER

591. MNXR62354_i, EC 2.4.1.227
   H(+) + N-acetylmuramoyl-L-alanyl-D-glutamyl-L-lysyl-D-alanine-diphosphoundecaprenyl-N-acetylglucosamine + UDP <-> N-acetylmuramoyl-L-alanyl-γ-D-glutamyl-L-lysyl- D-alanyl-diphosphoundecaprenol + UDP-N-acetyl-alpha-D-glucosamine(2-)  (intracellular)

592. MNXR36198_i, EC 2.7.8.13
   UDP-N-acetylmuramoyl-L-alanyl-gamma-D-glutamyl-L-lysyl-D-alanyl-D-alanine(3-) + ditrans,octacis-undecaprenyl phosphate <-> undecaprenyldiphosphonato-N-acetylmuramoyl-L-alanyl-D-gamma-glutamyl-L-lysyl-D-alanyl-D-alanine + UMP(2-)  (intracellular)
   Genes: MetaCyc_GIVN_2198_MONOMER

593. RXN-14025
   UMP(2-) + H2O <-> uridine + phosphate  (intracellular)
   Genes: MetaCyc_GIVN_2036_MONOMER

594. MNXR21181_i
   4 H2O + 2 a peptidoglycan dimer (mycobacteria) <-> H(+) + a peptidoglycan with L,D cross-links (mycobacteria) + 4 D-alanine zwitterion + ω, mono-trans,octa-cis-decaprenyl diphosphate  (intracellular)

595. MNXR62356_i, EC 3.4.16.-
   H(+) + a peptidoglycan tetramer with L,D cross-links (L-lys-D-Asn-L-Lys) + 4 D-alanine zwitterion + Undecaprenyl diphosphate <-> 2 a peptidoglycan dimer (tetrapeptide) + 3 H2O  (intracellular)
   Genes: MetaCyc_GIVN_803_MONOMER

596. UDP-N-acetylmuramoyl-L-alanyl-D-glutamyl-6-carboxy-L-lysyl-D-alanyl-D-alanine carboxypeptidase, EC 3.4.17.8
   D-alanine zwitterion + UDP-N-acetylmuramoyl-L-alanyl-D-glutamyl-meso-2,6-diaminoheptanedioate-D-alanine(4-) <-> UDP-N-acetylmuramoyl-L-alanyl-D-glutamyl-6-carboxy-L-lysyl-D-alanyl-D-alanine + H2O  (intracellular)
   Genes: MetaCyc_GIVN_1054_MONOMER or MetaCyc_GIVN_1334_MONOMER or MetaCyc_GIVN_2129_MONOMER or MetaCyc_GIVN_2135_MONOMER or MetaCyc_GIVN_3416_MONOMER

597. MNXR35070_i, EC 3.4.17.14
   D-alanine zwitterion + UDP-N-acetylmuramoyl-L-alanyl-γ-D-glutamyl-L-lysyl-D-alanine <-> UDP-N-acetylmuramoyl-L-alanyl-gamma-D-glutamyl-L-lysyl-D-alanyl-D-alanine(3-) + H2O  (intracellular)
   Genes: MetaCyc_GIVN_1054_MONOMER or MetaCyc_GIVN_1334_MONOMER or MetaCyc_GIVN_2129_MONOMER or MetaCyc_GIVN_2135_MONOMER or MetaCyc_GIVN_3416_MONOMER

598. MNXR26369_i, EC 6.3.2.10
   H(+) + UDP-N-acetylmuramoyl-L-alanyl-gamma-D-glutamyl-L-lysyl-D-alanyl-D-alanine(3-) + ADP + phosphate <-> ATP + D-alanyl-D-alanine + UDP-N-acetylmuramoyl-L-alanyl-D-gamma-glutamyl-L-lysine(3-)  (intracellular)
   Genes: MetaCyc_GIVN_2199_MONOMER

599. MNXR19851_i, EC 3.4.16.4
   D-alanine zwitterion + a N-acetylglucosamine--N-acetylmuramyl-(tetrapeptide) pyrophosphoryl-undecaprenol <-> a lipid II + H2O  (intracellular)
   Genes: MetaCyc_GIVN_1054_MONOMER or MetaCyc_GIVN_1334_MONOMER or MetaCyc_GIVN_2129_MONOMER or MetaCyc_GIVN_2135_MONOMER or MetaCyc_GIVN_3416_MONOMER or MetaCyc_GIVN_3815_MONOMER

600. MNXR62278_i, EC 3.4.16.4
   H(+) + a peptidoglycan with D,D cross-link (S. aureus) + 4 D-alanine zwitterion + Undecaprenyl diphosphate <-> 2 a peptidoglycan dimer (S. aureus) + 3 H2O  (intracellular)
   Genes: MetaCyc_GIVN_1054_MONOMER or MetaCyc_GIVN_1334_MONOMER or MetaCyc_GIVN_2129_MONOMER or MetaCyc_GIVN_2135_MONOMER or MetaCyc_GIVN_3416_MONOMER or MetaCyc_GIVN_3815_MONOMER

601. MNXR62348_i, EC 3.4.16.4
   a peptidoglycan dimer (meso-diaminopimelate containing) + 2 H2O <-> a peptidoglycan with D,D cross-links (meso-diaminopimelate containing) + 2 D-alanine zwitterion + Undecaprenyl diphosphate  (intracellular)
   Genes: MetaCyc_GIVN_1054_MONOMER or MetaCyc_GIVN_1334_MONOMER or MetaCyc_GIVN_2129_MONOMER or MetaCyc_GIVN_2135_MONOMER or MetaCyc_GIVN_3416_MONOMER or MetaCyc_GIVN_3815_MONOMER

602. MNXR62358_i, EC 3.4.16.4
   H(+) + a peptidoglycan with D,D cross-link (E. faecium) + 4 D-alanine zwitterion + Undecaprenyl diphosphate <-> 2 a peptidoglycan dimer (E. faeciums) + 3 H2O  (intracellular)
   Genes: MetaCyc_GIVN_1054_MONOMER or MetaCyc_GIVN_1334_MONOMER or MetaCyc_GIVN_2129_MONOMER or MetaCyc_GIVN_2135_MONOMER or MetaCyc_GIVN_3416_MONOMER or MetaCyc_GIVN_3815_MONOMER

603. MNXR61525_i, EC 2.4.1.129
   undecaprenyldiphosphonato-N-acetyl-(N-acetylglucosaminyl)muramoyl-L-alanyl-gamma-D-glutamyl-L-lysyl-D-alanyl-D-alanine + peptidoglycan <-> peptidoglycan + Undecaprenyl diphosphate  (intracellular)

604. MNXR63920_i, EC 2.4.1.129
   H(+) + a peptidoglycan dimer (meso-diaminopimelate containing) + Undecaprenyl diphosphate <-> 2 N-acetylmuramoyl-L-alanyl-D-glutamyl-meso-2,6-diaminopimelyl-D-alanyl-D-alanine-diphosphoundecaprenyl-N-acetylglucosamine  (intracellular)
   Genes: MetaCyc_GIVN_3815_MONOMER

605. MNXR19366_i, EC 2.3.1.100
   CoA + O-palmitoyl-[myelin proteolipid] <-> MNXM19499_i + palmitoyl-CoA  (intracellular)
   Genes: MetaCyc_GIVN_2360_MONOMER

606. MNXR20038_i, EC 5.3.4.1
   a protein with correct disulfide bonds <-> a protein with incorrect disulfide bonds  (intracellular)
   Genes: MetaCyc_GIVN_3568_MONOMER

607. MNXR21945_i
   H2O + (9Z,15Z)-12,13-epoxy-octadeca-9,15-dienoate <-> (9Z,15Z)-12,13-dihydroxyoctadeca-9,15-dienoate  (intracellular)
   Genes: MetaCyc_GIVN_775_MONOMER

608. MNXR61823_i, EC 3.7.1.8
   H(+) + benzoate + 2-Hydroxy-2,4-pentadienoate <-> 2,6-dioxo-6-phenylhexa-3-enoate + H2O  (intracellular)
   Genes: MetaCyc_GIVN_1540_MONOMER

609. MNXR24217_i, EC 3.2.1.-
   a peptidoglycan polymer <-> a peptidoglycan polymer with GlcNAc end + a peptidoglycan polymer with 1,6-anhydromuropeptide end  (intracellular)
   Genes: MetaCyc_GIVN_1299_MONOMER or MetaCyc_GIVN_2778_MONOMER

610. MNXR9190_i, EC 5.4.99.25
   a tRNA pseudouridine55 <-> a tRNA uridine55  (intracellular)
   Genes: MetaCyc_GIVN_1077_MONOMER or MetaCyc_GIVN_1333_MONOMER or MetaCyc_GIVN_1918_MONOMER or MetaCyc_GIVN_2185_MONOMER or MetaCyc_GIVN_2777_MONOMER

611. MNXR2850_i, EC 5.3.1.12
   D-galacturonate <-> D-tagaturonate  (intracellular)
   Genes: MetaCyc_GIVN_747_MONOMER

612. MNXR63918_i, EC 3.1.2.-
   H2O + 3-trans,5-cis-tetradecadienoyl-CoA <-> H(+) + CoA + 3-trans,5-cis-tetradecadienoate  (intracellular)
   Genes: MetaCyc_GIVN_2697_MONOMER or MetaCyc_GIVN_3130_MONOMER or MetaCyc_GIVN_3527_MONOMER

613. MNXR64197_i, EC 3.1.2.2
   H2O + a 2,3,4-saturated fatty acyl CoA <-> H(+) + CoA + a 2,3,4-saturated fatty acid  (intracellular)

614. MNXR24206_i, EC 2.7.7.-
   an insertion sequence element IS30 <-> an insertion sequence IS30 with integrated transposon  (intracellular)
   Genes: MetaCyc_GIVN_3964_MONOMER or MetaCyc_GIVN_3965_MONOMER or MetaCyc_GIVN_711_MONOMER or MetaCyc_GIVN_712_MONOMER

615. MNXR62562_i, EC 2.4.1.19
   cyclomaltodextrin <-> starch  (intracellular)
   Genes: MetaCyc_GIVN_2311_MONOMER

616. MNXR22478_i, EC 3.2.1.1
   starch + H2O <-> a large-branched glucan  (intracellular)
   Genes: MetaCyc_GIVN_4038_MONOMER

617. MNXR23438_i
   H2O + 7H-purine <-> 2 H(+) + 8-hydroxypurine  (intracellular)

618. MNXR23439_i
   H2O + 8-hydroxypurine <-> 6,8-dihydroxypurine  (intracellular)

619. MNXR23436_i
   H2O + hypoxanthine <-> 6,8-dihydroxypurine  (intracellular)

620. MNXR63612_i
   H2O + 6,8-dihydroxypurine <-> 4 H(+) + urate  (intracellular)

621. MNXR22554_i, EC 3.5.3.1
   H(+) + urea + L-canaline <-> L-canavanine + H2O  (intracellular)
   Genes: MetaCyc_GIVN_1116_MONOMER or MetaCyc_GIVN_2725_MONOMER

622. MNXR61727_i, EC 3.2.1.8
   H2O + a (1→4)-β-D-xylan <-> xylotetraose  (intracellular)
   Genes: MetaCyc_GIVN_3924_MONOMER or MetaCyc_GIVN_3925_MONOMER or MetaCyc_GIVN_3985_MONOMER or MetaCyc_GIVN_3986_MONOMER or MetaCyc_GIVN_100_MONOMER or MetaCyc_GIVN_407_MONOMER or MetaCyc_GIVN_486_MONOMER or MetaCyc_GIVN_1099_MONOMER or MetaCyc_GIVN_1427_MONOMER or MetaCyc_GIVN_2460_MONOMER or MetaCyc_GIVN_2473_MONOMER or MetaCyc_GIVN_3115_MONOMER or MetaCyc_GIVN_3123_MONOMER or MetaCyc_GIVN_3497_MONOMER

623. MNXR61705_i, EC 3.2.1.37
   H2O + xylotetraose <-> beta-D-xylose  (intracellular)
   Genes: MetaCyc_GIVN_3987_MONOMER

624. MNXR56429_i, EC 3.1.3.3
   H(+) + serine zwitterion + phosphate <-> H(+) + O-phosphonatooxyserine(2-) + H2O  (intracellular)
   Genes: MetaCyc_GIVN_1693_MONOMER or MetaCyc_GIVN_2298_MONOMER

625. MNXR5372_i, EC 2.7.1.17
   H(+) + D-xylulose 5-phosphate(2-) + ADP <-> ATP + D-xylulose  (intracellular)
   Genes: MetaCyc_GIVN_1412_MONOMER or MetaCyc_GIVN_2690_MONOMER

626. MNXR32942_i, EC 5.3.1.5
   aldehydo-D-xylose <-> D-xylulose  (intracellular)

627. MNXR55552_i, EC 2.7.6.5
   H(+) + guanosine 3',5'-bis(diphosphate) + AMP <-> ATP + GDP(2-)  (intracellular)
   Genes: MetaCyc_GIVN_2345_MONOMER

628. MNXR63988_i, EC 1.17.4.-
   H2O + dGDP + an oxidized NrdH glutaredoxin-like protein <-> GDP(2-) + a reduced NrdH glutaredoxin-like protein  (intracellular)

629. MNXR63987_i, EC 1.17.4.-
   H2O + dADP + an oxidized NrdH glutaredoxin-like protein <-> ADP + a reduced NrdH glutaredoxin-like protein  (intracellular)

630. MNXR62119_i, EC 1.17.4.-
   CDP + an oxidized NrdH glutaredoxin-like protein <-> H2O + dCDP + a reduced NrdH glutaredoxin-like protein  (intracellular)

631. MNXR63986_i, EC 1.17.4.-
   UDP + a reduced NrdH glutaredoxin-like protein <-> H2O + dUDP + an oxidized NrdH glutaredoxin-like protein  (intracellular)

632. MNXR11325_i, EC 2.7.8.26
   H(+) + GMP(3-) + adenosylcobalamin 5'-phosphate <-> adenosylcobinamide-GDP + alpha-ribazole 5'-phosphate(2-)  (intracellular)
   Genes: MetaCyc_GIVN_1452_MONOMER

633. MNXR61609_i, EC 2.7.1.156
   H(+) + a purine diphosphate + adenosylcobinamide phosphate(1-) <-> a purine triphosphate + adenosylcobinamide  (intracellular)
   Genes: MetaCyc_GIVN_1451_MONOMER

634. MNXR5448_i, EC 2.7.1.16
   H(+) + ADP + L-ribulose 5-phosphate(2-) <-> ATP + L-ribulose  (intracellular)

635. MNXR5440_i, EC 5.3.1.4
   L-ribulose <-> L-arabinopyranose  (intracellular)
   Genes: MetaCyc_GIVN_1410_MONOMER or MetaCyc_GIVN_1414_MONOMER

636. MNXR24194_i, EC 5.99.1.-
   a DNA segment <-> a DNA segment in reverse orientation  (intracellular)
   Genes: MetaCyc_GIVN_1174_MONOMER or MetaCyc_GIVN_1664_MONOMER or MetaCyc_GIVN_1882_MONOMER or MetaCyc_GIVN_2138_MONOMER

637. MNXR9339_i, EC 3.1.3.73
   H2O + adenosylcobalamin 5'-phosphate <-> adenosylcobalamin + phosphate  (intracellular)
   Genes: MetaCyc_GIVN_1453_MONOMER

638. MNXR62102_i, EC 2.5.1.17
   ATP + cob(I)yrinate a,c-diamide <-> adenosylcob(III)yrinate a,c-diamide + triphosphate(4-)  (intracellular)

639. MNXR24072_i
   H(+) + 2-chloro-4-methyl-cis,cis-muconate <-> 5-chloro-3-methyl-cis-dienelactone  (intracellular)
   Genes: MetaCyc_GIVN_219_MONOMER

640. R05391, EC 5.5.1.7
   3-chloro-cis,cis-muconate(2-) <-> 4-carboxylatomethylenebut-2-en-4-olide + Cl(-)  (intracellular)
   Genes: MetaCyc_GIVN_219_MONOMER

641. MNXR18699_i, EC 4.5.1.-
   H(+) + 3,5-dichloro-2-methyl-muconolactone <-> Cl(-) + 3-chloro-2-methyl-dienelactone  (intracellular)

642. MNXR10796_i
   H2O + 3-chloro-2-methyl-dienelactone <-> 3 H(+) + 3-chloro-2-methyl-maleylacetate  (intracellular)

643. beta-Lactamhydrolase, EC 3.5.2.6
   beta-lactam + H2O <-> a substituted β-amino acid  (intracellular)
   Genes: MetaCyc_GIVN_208_MONOMER or MetaCyc_GIVN_217_MONOMER

644. MNXR63873_i, EC 2.7.7.-
   single-stranded DNA <-> a short RNA Segment  (intracellular)
   Genes: MetaCyc_GIVN_1366_MONOMER

645. MNXR22956_i, EC 4.2.1.17
   a cis-2-enoyl-CoA + H2O <-> a (3R)-3-hydroxyacyl-CoA  (intracellular)
   Genes: MetaCyc_GIVN_610_MONOMER or MetaCyc_GIVN_2085_MONOMER or MetaCyc_GIVN_2089_MONOMER

646. MNXR22911_i, EC 4.2.1.119
   H2O + a trans-2-enoyl-CoA <-> a (3R)-3-hydroxyacyl-CoA  (intracellular)
   Genes: MetaCyc_GIVN_610_MONOMER or MetaCyc_GIVN_2085_MONOMER or MetaCyc_GIVN_2089_MONOMER

647. MNXR2316_i, EC 6.3.3.2
   (6R)-5,10-methenyltetrahydrofolate + ADP + phosphate <-> (6S)-5-formyltetrahydrofolate(2-) + ATP  (intracellular)
   Genes: MetaCyc_GIVN_1153_MONOMER

648. MNXR63871_i
   ADP + single-stranded DNA + phosphate <-> a supercoiled duplex DNA + ATP  (intracellular)
   Genes: MetaCyc_GIVN_1207_MONOMER or MetaCyc_GIVN_1258_MONOMER or MetaCyc_GIVN_2775_MONOMER or MetaCyc_GIVN_3848_MONOMER

649. MNXR38077_i, EC 2.7.1.101
   H(+) + ADP + D-tagatofuranose 6-phosphate(2-) <-> ATP + keto-D-tagatose  (intracellular)
   Genes: MetaCyc_GIVN_3057_MONOMER

650. MNXR62226_i, EC 4.1.2.25
   glycolaldehyde + 2-amino-6-(hydroxymethyl)-7,8-dihydropteridin-4-ol <-> 7,8-dihydromonapterin  (intracellular)
   Genes: MetaCyc_GIVN_3033_MONOMER

651. RXN-14026
   CMP + H2O <-> cytidine + phosphate  (intracellular)
   Genes: MetaCyc_GIVN_2036_MONOMER

652. MNXR19906_i, EC 3.4.21.88
   cleaved repressor LexA <-> repressor LexA  (intracellular)
   Genes: MetaCyc_GIVN_1899_MONOMER

653. MNXR21669_i, EC 4.2.1.-
   H2O + 5-chloro-4-hydroxy-2-oxopentanoate <-> 5-chloro-5-deoxy-D-ribonate  (intracellular)
   Genes: MetaCyc_GIVN_3278_MONOMER or MetaCyc_GIVN_3736_MONOMER

654. MNXR62606_i, EC 3.1.1.29
   H2O + Asn-tRNA(Asn) <-> 2 H(+) + L-asparagine zwitterion + tRNA(Asn)  (intracellular)
   Genes: MetaCyc_GIVN_3336_MONOMER

655. MNXR61873_i, EC 3.1.1.29
   H2O + N-substituted aminoacyl-tRNA <-> an N-substituted amino acid + polynucleotide  (intracellular)
   Genes: MetaCyc_GIVN_3336_MONOMER

656. MNXR21193_i, EC 4.1.99.14
   2 H(+) + (5R)-5,6-dihydro-5-(thymidin-7-yl)thymidine (in DNA) <-> thymidylyl-(3'-5')-thymidylate (in DNA)  (intracellular)
   Genes: MetaCyc_GIVN_754_MONOMER or MetaCyc_GIVN_3006_MONOMER

657. MNXR49336_i, EC 5.2.1.8
   peptidylproline (ω = 180) <-> peptidylproline (ω = 0)  (intracellular)
   Genes: MetaCyc_GIVN_2870_MONOMER or MetaCyc_GIVN_3334_MONOMER

658. MNXR20037_i, EC 5.3.3.14
   a cis-Δ3-decenoyl-[acp] <-> a trans-Δ2-decenoyl-[acp]  (intracellular)

659. MNXR49556_i
   an epoxyqueuosine34 in tRNA <-> queuosine at position 34 of a tRNA  (intracellular)

660. MNXR61838_i, EC 5.99.1.3
   ATP + double-stranded DNA <-> a negatively supercoiled DNA + ADP + phosphate  (intracellular)
   Genes: MetaCyc_GIVN_6_MONOMER or MetaCyc_GIVN_7_MONOMER or MetaCyc_GIVN_3691_MONOMER

661. MNXR20040_i, EC 5.99.1.2
   a negatively supercoiled DNA <-> a relaxed DNA  (intracellular)
   Genes: MetaCyc_GIVN_1695_MONOMER or MetaCyc_GIVN_1696_MONOMER or MetaCyc_GIVN_1852_MONOMER or MetaCyc_GIVN_3053_MONOMER or MetaCyc_GIVN_3691_MONOMER

662. MNXR24190_i, EC 6.5.1.-
   a 3' half-tRNA molecule with a hydroxyl on its 5' end <-> a ligated tRNA  (intracellular)
   Genes: MetaCyc_GIVN_3665_MONOMER

663. MNXR20666_i, EC 3.1.3.48
   H2O + a protein-L-tyrosine phosphate <-> a [protein]-L-tyrosine + phosphate  (intracellular)
   Genes: MetaCyc_GIVN_2987_MONOMER

664. MNXR19579_i, EC 2.7.13.3
   H(+) + a protein N-phospho-L-histidine + ADP <-> ATP + a [protein]-L-histidine  (intracellular)
   Genes: MetaCyc_GIVN_618_MONOMER or MetaCyc_GIVN_2511_MONOMER or MetaCyc_GIVN_3338_MONOMER or MetaCyc_GIVN_3638_MONOMER

665. MNXR49662_i, EC 3.2.1.4
   cellodextrin <-> cellulose + H2O  (intracellular)
   Genes: MetaCyc_GIVN_761_MONOMER or MetaCyc_GIVN_881_MONOMER or MetaCyc_GIVN_882_MONOMER or MetaCyc_GIVN_903_MONOMER or MetaCyc_GIVN_972_MONOMER or MetaCyc_GIVN_1632_MONOMER or MetaCyc_GIVN_2633_MONOMER or MetaCyc_GIVN_3590_MONOMER

666. MNXR63859_i, EC 3.1.11.5
   double-stranded DNA <-> a 5'-phosphooligonucleotide  (intracellular)
   Genes: MetaCyc_GIVN_1208_MONOMER or MetaCyc_GIVN_2956_MONOMER

667. MNXR48354_i, EC 5.4.99.12
   a tRNA pseudouridine38-40 <-> a tRNA uridine38-40  (intracellular)
   Genes: MetaCyc_GIVN_1872_MONOMER or MetaCyc_GIVN_3205_MONOMER

668. MNXR63919_i
   3-trans,5-cis-tetradecadienoyl-CoA <-> 2-trans,5-cis-tetradecadienoyl-CoA  (intracellular)

669. MNXR24269_i
   H2O + 2-trans,5-cis-tetradecadienoyl-CoA <-> 3-hydroxy-5-cis-tetradecenoyl-CoA  (intracellular)
   Genes: MetaCyc_GIVN_610_MONOMER or MetaCyc_GIVN_2085_MONOMER or MetaCyc_GIVN_2089_MONOMER

670. MNXR20475_i, EC 2.7.1.95
   H(+) + a kanamycin-3-phosphate + ADP <-> kanamycins + ATP  (intracellular)
   Genes: MetaCyc_GIVN_2649_MONOMER

671. MNXR61729_i, EC 3.2.1.89
   H2O + a plant arabinogalactan type I <-> a galactotetraose  (intracellular)
   Genes: MetaCyc_GIVN_2647_MONOMER

672. MNXR19648_i, EC 3.1.21.2
   an AP(apurinic or apyrimidinic) site created by glycosylic bond cleavage <-> AP site removed from DNA  (intracellular)
   Genes: MetaCyc_GIVN_1700_MONOMER

673. RXN-14006
   S-methyl-5-thio-D-ribulose 1-phosphate(2-) <-> 1-methylthio-xylulose 5-phosphate: C6H11O7PS  (intracellular)

674. MNXR20792_i
   (S)-4,5-dihydroxypentane-2,3-dione <-> (2S,4S)-2-methyl-2,4-dihydroxydihydrofuran-3-one  (intracellular)

675. MNXR20794_i
   H2O + (2S,4S)-2-methyl-2,4-dihydroxydihydrofuran-3-one <-> (2S,4S)-2-methyl-2,3,3,4-tetrahydroxytetrahydrofuran  (intracellular)

676. MNXR63914_i, EC 3.2.1.-
   alpha-lactose <-> beta-(1->6)-galactobiose  (intracellular)
   Genes: MetaCyc_GIVN_2591_MONOMER

677. MNXR63002_i
   2-Hydroxy-2,4-pentadienoate <-> (3Z)-2-oxopent-3-enoate  (intracellular)

678. MNXR24096_i, EC 1.14.13.105
   H(+) + 3-isopropenyl-6-oxoheptanoate <-> 7-hydroxy-4-isopropenyl-7-methyloxepan-2-one  (intracellular)

679. ATP:1,6-anhydro-N-acetylmuramate 6-phosphotransferase, EC 2.7.1.170
   H2O + 1,6-anhydro-N-acetyl-beta-muramate + ATP <-> H(+) + N-acetyl-beta-muramate 6-phosphate + ADP  (intracellular)

680. D-glycero-beta-D-manno-heptose-7-phosphate aldose-ketose-isomerase, EC 5.3.1.28
   sedoheptulose 7-phosphate(2-) <-> D-glycero-D-manno-heptose 7-phosphate  (intracellular)
   Genes: MetaCyc_GIVN_3160_MONOMER

681. MNXR63184_i
   2-acylglycerol <-> a monoacylglycerol  (intracellular)

682. MNXR20567_i, EC 2.7.1.59
   H(+) + N-acetyl-D-glucosamine 6-phosphate + ADP <-> N-acetyl-beta-D-glucosamine + ATP  (intracellular)
   Genes: MetaCyc_GIVN_210_MONOMER

683. MNXR24324_i, EC 3.1.13.1
   AMP + RNase II substrate with no poly-A tail <-> RNase II poly-A substrate mRNA  (intracellular)
   Genes: MetaCyc_GIVN_770_MONOMER or MetaCyc_GIVN_899_MONOMER or MetaCyc_GIVN_1653_MONOMER

684. MNXR23435_i, EC 3.1.3.1
   ethanol + phosphate <-> ethyl phosphate(2-) + H2O  (intracellular)
   Genes: MetaCyc_GIVN_1504_MONOMER or MetaCyc_GIVN_2508_MONOMER

685. ATP:protein phosphotransferase, EC 2.7.1.13, 2.7.11.1, 2.7.11.10, 2.7.11.11, 2.7.11.12, 2.7.11.13, 2.7.11.17, 2.7.11.21, 2.7.11.22, 2.7.11.24, 2.7.11.25, 2.7.11.30, 2.7.11.8, 2.7.11.9, 2.7.12.1, 2.7.12.2
   ATP + protein polypeptide chain <-> a phosphoprotein + ADP  (intracellular)
   Genes: MetaCyc_GIVN_633_MONOMER or MetaCyc_GIVN_1152_MONOMER or MetaCyc_GIVN_1795_MONOMER or MetaCyc_GIVN_2477_MONOMER

686. BIOMASS_REACTION
   glycine + L-tyrosine zwitterion + L-aspartate(1-) + L-lysinium(1+) + L-threonine zwitterion + L-isoleucine zwitterion + L-leucine zwitterion + L-valine zwitterion + L-argininium(1+) + L-asparagine zwitterion + glutamate(1-) + L-glutamine zwitterion + L-proline + L-histidine zwitterion + L-alanine zwitterion + L-serine + L-cysteine zwitterion + L-methionine zwitterion + L-phenylalanine + L-tryptophan zwitterion + AMP + GMP(3-) + CMP + UMP(2-) + dAMP + dGMP(2-) + dCMP(2-) + dTMP + glycogen + ATP -> ADP + phosphate + biomass  (biomass)

687. MNXR63848_i, EC 3.2.1.26
   H2O + beta-D-fructofuranoside <-> beta-D-fructofuranose + beta-D-fructofuranoside  (intracellular)
   Genes: MetaCyc_GIVN_1532_MONOMER

688. MNXR20651_i, EC 2.7.4.1
   ATP + long chain polyphosphate <-> long chain polyphosphate + ADP  (intracellular)
   Genes: MetaCyc_GIVN_676_MONOMER

689. MNXR20341_i, EC 3.6.1.11
   H2O + long chain polyphosphate <-> long chain polyphosphate + phosphate  (intracellular)
   Genes: MetaCyc_GIVN_675_MONOMER or MetaCyc_GIVN_1121_MONOMER or MetaCyc_GIVN_1871_MONOMER

690. MNXR63367_i, EC 2.4.1.11
   a glucosylated glycogenin + UDP <-> a glucosylated glycogenin + UDP-D-glucose(2-)  (intracellular)
   Genes: MetaCyc_GIVN_2310_MONOMER

691. MNXR22498_i, EC 3.2.1.15
   H2O + a homogalacturonan <-> a homogalacturonan  (intracellular)
   Genes: MetaCyc_GIVN_404_MONOMER or MetaCyc_GIVN_3816_MONOMER

692. MNXR19827_i, EC 3.4.11.-, 3.4.11.2, 3.4.21.-
   polypeptide <-> 2 polypeptide  (intracellular)
   Genes: MetaCyc_GIVN_513_MONOMER or MetaCyc_GIVN_1878_MONOMER or MetaCyc_GIVN_3337_MONOMER